Exchange and demand reactions in an organism or community that the file does not name
Subsystem of PR_BR_Cellulose (itsamit/BovineGut), a genome-scale metabolic model of an organism or community that the file does not name. It holds 117 reactions.

Boundary reactions, c0br, both ways: 4-5-dihydroxy-2-3-pentanedione; glycogen(n-1).

Boundary reactions, extracellular space, both ways: L-methionine R-oxide; Pb; Salicin; L-Proline; Na+; Cd2+; GLUM; D-Fructose; H2O; Cu2+; H+; D-Mannitol; NH3; L-Arginine; Ornithine; Maltose; Glycerol; L-Methionine; Zn2+; Sucrose; Dulcose; Taurine; L-Glutamate; GABA; D-Methionine; N-Acetyl-D-glucosamine; Ursin; XAN; Allantoin; Riboflavin; Amylotriose; Sorbitol; Cytosine; Mg; D-Mannose; Thiamin; L-Tryptophan; fe3; Mn2+; Co2+; L-Methionine S-oxide; Cl-; Hg2+; TRHL; Maltohexaose; L-Tyrosine; BIOT; O2; Uracil; L-Glutamine; L-Phenylalanine; CO2; Menaquinone 7; Myristic acid; meso-2,6-Diaminopimelate; Folate; Sulfate; Heme; Lanosterol; Ca2+; Spermidine; CoA; Oxidized glutathione; L-Histidine; ocdca; GTP; K+; PPi; N2; Phosphate; Adenosine; Fumarate; Succinate; Deoxyuridine; Inosine; Cytidine; Thymidine; chromate; Deoxyadenosine; Uridine; Deoxycytidine; Xylose; L-Aspartate; Deoxyguanosine; Glucuronate; L-Asparagine; Deoxyinosine; D-Galacturonate; Galactose; L-Lactate; Guanosine; HYXN; L-Malate; L-Lysine; Putrescine; H2S2O3; L-Isoleucine; Thiamine phosphate; 4-Hydroxybenzoate; 4-Hydroxy-benzylalcohol; Glycolaldehyde; Acetate; Propionate; Formate; H2S; Cellulose.

Boundary reactions, extracellular space, enters the system: D-Glucose.

Boundary reactions, extracellular space, leaves the system: Cellulose; Biomass; ACP.

Boundary reactions, c0pr, both ways: 4-5-dihydroxy-2-3-pentanedione; glycogen(n-1).

Boundary reactions, c0pr, closed by default: 2-Oxoglutarate.

Boundary reactions, extracellular space, closed by default: CELB.

Boundary reactions, cytosol, leaves the system: Biomass.